A KEGG organism pathway
Organism: Pseudarthrobacter oxydans (Prokaryotes > Bacteria > Actinomycetota > Pseudarthrobacter) (part 6 of 8)
Genes are placed on KEGG's reference pathway by orthology. The organism may not use every step.

Further reactions:
* L-erythro-4-Hydroxyglutamate <=> L-1-Pyrroline-3-hydroxy-5-carboxylate. L-1-Pyrroline-3-hydroxy-5-carboxylate + NAD+ + 2 H2O <=> L-erythro-4-Hydroxyglutamate + NADH + H+ (R04444, EC 1.2.1.88). Catalysed by RHH-type transcriptional regulator, proline utilization regulon repressor / proline dehydrogenase / delta 1-pyrroline-5-carboxylate dehydrogenase: SMD14_19030.
* L-erythro-4-Hydroxyglutamate <=> L-1-Pyrroline-3-hydroxy-5-carboxylate. L-1-Pyrroline-3-hydroxy-5-carboxylate + NADP+ + 2 H2O <=> L-erythro-4-Hydroxyglutamate + NADPH + H+ (R04445, EC 1.2.1.88). Catalysed by RHH-type transcriptional regulator, proline utilization regulon repressor / proline dehydrogenase / delta 1-pyrroline-5-carboxylate dehydrogenase: SMD14_19030.
* L-erythro-4-Hydroxyglutamate <=> L-4-Hydroxyglutamate semialdehyde. L-erythro-4-Hydroxyglutamate + NADH + H+ <=> L-4-Hydroxyglutamate semialdehyde + NAD+ + H2O (R05051, EC 1.2.1.88). Catalysed by RHH-type transcriptional regulator, proline utilization regulon repressor / proline dehydrogenase / delta 1-pyrroline-5-carboxylate dehydrogenase: SMD14_19030.
* Glyoxylate <=> Glycolate. Glycolate + Acceptor <=> Glyoxylate + Reduced acceptor (R00476, EC 1.1.99.14). Catalysed by glycolate dehydrogenase FAD-linked subunit: SMD14_03845, SMD14_15890.
* Pyridoxine <=> Pyridoxine phosphate. ATP + Pyridoxine <=> ADP + Pyridoxine phosphate (R01909, EC 2.7.1.35). Catalysed by pyridoxine kinase: SMD14_03145.
* Hydroxypyruvate <=> 2-Hydroxy-3-oxopropanoate (R01394, EC 5.3.1.22). Catalysed by hydroxypyruvate isomerase: SMD14_04305, SMD14_18245.
* Glycine <=> L-2-Amino-3-oxobutanoic acid. Acetyl-CoA + Glycine <=> CoA + L-2-Amino-3-oxobutanoic acid (R00371, EC 2.3.1.29). Catalysed by glycine C-acetyltransferase: SMD14_06860.
* Glycine <=> L-Threonine. L-Threonine <=> Glycine + Acetaldehyde (R00751, EC 4.1.2.48). Catalysed by threonine aldolase: SMD14_08440.
* L-Threonine <=> L-2-Amino-3-oxobutanoic acid. L-Threonine + NAD+ <=> L-2-Amino-3-oxobutanoic acid + NADH + H+ (R01465, EC 1.1.1.103). Catalysed by threonine 3-dehydrogenase: tdh (SMD14_06855).
* Acetate <=> Acetyl adenylate. ATP + Acetate <=> Diphosphate + Acetyl adenylate (R00316, EC 6.2.1.1). Catalysed by acetyl-CoA synthetase: acs, acsA.
* Acetyl adenylate <=> Acetyl-CoA. Acetyl adenylate + CoA <=> AMP + Acetyl-CoA (R00236, EC 6.2.1.1). Catalysed by acetyl-CoA synthetase: acs, acsA.
* Acetaldehyde <=> Acetate. Acetaldehyde + NAD+ + H2O <=> Acetate + NADH + H+ (R00710, EC 1.2.1.3). Catalysed by aldehyde dehydrogenase (NAD+): SMD14_00330, SMD14_09275.
* Acetaldehyde <=> Acetate. Acetaldehyde + NADP+ + H2O <=> Acetate + NADPH + H+ (R00711, EC 1.2.1.-). Catalysed by aldehyde dehydrogenase: SMD14_15065.
* Acetyl phosphate <=> Acetate. Acetyl phosphate + H2O <=> Acetate + Orthophosphate (R00317, EC 3.6.1.7). Catalysed by acylphosphatase: SMD14_04535.
* Pyruvate <=> Acetyl-CoA. Pyruvate + CoA + NAD+ <=> Acetyl-CoA + CO2 + NADH + H+ (R00209, EC 1.2.1.104). Catalysed by pyruvate dehydrogenase E1 component subunit alpha: pdhA (SMD14_00665); pyruvate dehydrogenase E1 component subunit beta: SMD14_00660; pyruvate dehydrogenase E1 component: aceE (SMD14_11965), aceE (SMD14_16965); dihydrolipoyl dehydrogenase: lpdA; pyruvate dehydrogenase E2 component (dihydrolipoyllysine-residue acetyltransferase): SMD14_00655, SMD14_05005, sucB (SMD14_08220), SMD14_08840.
* Pyruvate <=> (R)-Lactate. (R)-Lactate + Acceptor <=> Pyruvate + Reduced acceptor (R00297, EC 1.1.99.6). Catalysed by D-lactate dehydrogenase: SMD14_15870.
* Pyruvate <=> (S)-Lactate. (S)-Lactate + NAD+ <=> Pyruvate + NADH + H+ (R00703, EC 1.1.1.27). Catalysed by L-lactate dehydrogenase: SMD14_19410.
* L-Cysteate <=> 3-Sulfopyruvate. L-Cysteate + 2-Oxoglutarate <=> 3-Sulfopyruvate + L-Glutamate (R02433, EC 2.6.1.1). Catalysed by aspartate aminotransferase: SMD14_07315, SMD14_14630.
* D-Alanine <=> D-Alanyl-D-alanine. ATP + 2 D-Alanine <=> ADP + Orthophosphate + D-Alanyl-D-alanine (R01150, EC 6.3.2.4). Catalysed by D-alanine-D-alanine ligase: SMD14_12185.
* Pyruvate <=> Mercaptopyruvate. Mercaptopyruvate + Thioredoxin <=> Hydrogen sulfide + Pyruvate + Thioredoxin disulfide (R03105, EC 2.8.1.2). Catalysed by thiosulfate/3-mercaptopyruvate sulfurtransferase: SMD14_08480, SMD14_12780.
* Pyruvate <=> Acetate. Pyruvate + Ubiquinone + H2O <=> Acetate + Ubiquinol + CO2 (R03145, EC 1.2.5.1). Catalysed by pyruvate dehydrogenase (quinone): SMD14_03800.
* 3-Sulfinylpyruvate <=> 3-Sulfino-L-alanine. 3-Sulfino-L-alanine + 2-Oxoglutarate <=> 3-Sulfinylpyruvate + L-Glutamate (R02619, EC 2.6.1.1). Catalysed by aspartate aminotransferase: SMD14_07315, SMD14_14630.
* L-Cysteine + [Enzyme]-cysteine <=> [Enzyme]-S-sulfanylcysteine. [Enzyme]-cysteine + L-Cysteine <=> [Enzyme]-S-sulfanylcysteine + L-Alanine (R07460, EC 2.8.1.7). Catalysed by cysteine desulfurase: SMD14_12405, SMD14_13370.
* Taurine <=> Sulfoacetaldehyde. Taurine + 2-Oxoglutarate <=> Sulfoacetaldehyde + L-Glutamate (R01684, EC 2.6.1.55). Catalysed by taurine---2-oxoglutarate transaminase: SMD14_20140.
* Mercaptopyruvate <=> L-Cysteine. L-Cysteine + 2-Oxoglutarate <=> Mercaptopyruvate + Glutamate (R00896, EC 2.6.1.1). Catalysed by aspartate aminotransferase: SMD14_07315, SMD14_14630.
* Phosphoenolpyruvate <=> Pyruvate. Nucleoside triphosphate + Pyruvate <=> NDP + Phosphoenolpyruvate (R02320, EC 2.7.1.40). Catalysed by pyruvate kinase: pyk.
* Oxaloacetate <=> L-Aspartate. L-Aspartate + H2O + Oxygen <=> Oxaloacetate + Ammonia + Hydrogen peroxide (R00357, EC 1.4.3.16). Catalysed by L-aspartate oxidase: nadB.
* 2-Oxoglutarate <=> Succinyl-CoA. 2-Oxoglutarate + CoA + NAD+ <=> Succinyl-CoA + CO2 + NADH + H+ (R08549, EC 1.2.1.105). Catalysed by dihydrolipoyl dehydrogenase: lpdA; multifunctional 2-oxoglutarate metabolism enzyme: SMD14_12820.
* D-Glutamate <=> D-Glutamine. D-Glutamine + H2O <=> D-Glutamate + Ammonia (R01579, EC 3.5.1.2). Catalysed by glutaminase: SMD14_03415; phosphoribosylformylglycinamidine synthase subunit PurQ / glutaminase: purQ.
* (3S)-Citramalyl-CoA <=> Itaconyl-CoA. (3S)-Citramalyl-CoA <=> Itaconyl-CoA + H2O (R02491, EC 4.2.1.56). Catalysed by itaconyl-CoA hydratase: SMD14_09280.
* (3S)-Citramalyl-CoA <=> (S)-2-Methylmalate. Succinyl-CoA + (S)-2-Methylmalate <=> Succinate + (3S)-Citramalyl-CoA (R03154, EC 2.8.3.22). Catalysed by itaconate CoA-transferase: SMD14_09305.
* Succinate semialdehyde <=> 2,4-Dihydroxyhept-2-enedioate. Succinate semialdehyde + Pyruvate <=> 2,4-Dihydroxyhept-2-enedioate (R01647, EC 4.1.2.52). Catalysed by 4-hydroxy-2-oxoheptanedioate aldolase: SMD14_18655.
* 2-Hydroxy-6-oxoocta-2,4,7-trienoate <=> 3-Vinylcatechol. 3-Vinylcatechol + Oxygen <=> 2-Hydroxy-6-oxoocta-2,4,7-trienoate (R05404, EC 1.13.11.2). Catalysed by catechol 2,3-dioxygenase: SMD14_12070.
* 2-Methylpropanoyl-CoA <=> 2-Methylprop-2-enoyl-CoA. 2-Methylpropanoyl-CoA + Acceptor <=> 2-Methylprop-2-enoyl-CoA + Reduced acceptor (R02661, EC 1.3.8.5, 1.3.8.7). Catalysed by acyl-CoA dehydrogenase: SMD14_09315; short-chain 2-methylacyl-CoA dehydrogenase: SMD14_07165.
* 2-Methylprop-2-enoyl-CoA <=> (S)-3-Hydroxyisobutyryl-CoA. 2-Methylprop-2-enoyl-CoA + H2O <=> (S)-3-Hydroxyisobutyryl-CoA (R04224, EC 4.2.1.17). Catalysed by enoyl-CoA hydratase: SMD14_00410, SMD14_02685.
* (S)-3-Hydroxyisobutyrate <=> (S)-Methylmalonate semialdehyde. (S)-3-Hydroxyisobutyrate + NAD+ <=> (S)-Methylmalonate semialdehyde + NADH + H+ (R05066, EC 1.1.1.31). Catalysed by 3-hydroxyisobutyrate dehydrogenase: SMD14_00365, SMD14_02100, mmsB (SMD14_02680), mmsB (SMD14_06920).
* (S)-Methylmalonate semialdehyde <=> Propanoyl-CoA. (S)-Methylmalonate semialdehyde + CoA + NAD+ <=> Propanoyl-CoA + CO2 + NADH + H+ (R00935, EC 1.2.1.27). Catalysed by malonate-semialdehyde dehydrogenase (acetylating) / methylmalonate-semialdehyde dehydrogenase: SMD14_02670, SMD14_04235, SMD14_06925, SMD14_20135.
* (S)-Methylmalonate semialdehyde <=> Methylmalonate. (S)-Methylmalonate semialdehyde + NAD+ + H2O <=> Methylmalonate + NADH + H+ (R03869, EC 1.2.1.3). Catalysed by aldehyde dehydrogenase (NAD+): SMD14_00330, SMD14_09275.
* (S)-Methylmalonate semialdehyde <=> L-3-Aminoisobutanoate. L-3-Aminoisobutanoate + 2-Oxoglutarate <=> (S)-Methylmalonate semialdehyde + L-Glutamate (R04188, EC 2.6.1.22). Catalysed by 4-aminobutyrate aminotransferase / (S)-3-amino-2-methylpropionate transaminase / 5-aminovalerate transaminase: gabT.
* 2-Methylpropanoyl-CoA <=> [Dihydrolipoyllysine-residue (2-methylpropanoyl)transferase] S-(2-methylpropanoyl)dihydrolipoyllysine. 2-Methylpropanoyl-CoA + Enzyme N6-(dihydrolipoyl)lysine <=> CoA + [Dihydrolipoyllysine-residue (2-methylpropanoyl)transferase] S-(2-methylpropanoyl)dihydrolipoyllysine (R02662, EC 2.3.1.168). Catalysed by 2-oxoisovalerate dehydrogenase E2 component (dihydrolipoyl transacylase): SMD14_07145, SMD14_15580, SMD14_19610.
* 2-Phenylacetamide <=> Phenylacetic acid. 2-Phenylacetamide + H2O <=> Phenylacetic acid + Ammonia (R02540, EC 3.5.1.4). Catalysed by amidase: SMD14_00575, SMD14_01330, SMD14_18220.
* 2,5-Dihydroxybenzoate <=> Maleylpyruvate. 2,5-Dihydroxybenzoate + Oxygen <=> Maleylpyruvate (R02656, EC 1.13.11.4). Catalysed by gentisate 1,2-dioxygenase: SMD14_03385.
* Maleylpyruvate <=> 3-Fumarylpyruvate (R03868, EC 5.2.1.4). Catalysed by maleylpyruvate isomerase: SMD14_03375, SMD14_07700, SMD14_09465.
* 3-Fumarylpyruvate <=> Fumarate + Pyruvate. 3-Fumarylpyruvate + H2O <=> Fumarate + Pyruvate (R01085, EC 3.7.1.5). Catalysed by acylpyruvate hydrolase: SMD14_03380.
* Mandelonitrile <=> Prunasin. Prunasin + H2O <=> Mandelonitrile + D-Glucose (R02558, EC 3.2.1.21). Catalysed by beta-glucosidase: SMD14_15310; beta-glucosidase: SMD14_00620, SMD14_14535, SMD14_17095.
* Prunasin <=> Amygdalin. Prunasin + D-Glucose <=> Amygdalin + H2O (R02985, EC 3.2.1.21). Catalysed by beta-glucosidase: SMD14_15310; beta-glucosidase: SMD14_00620, SMD14_14535, SMD14_17095.
* Isoquercitrin <=> Rutin. Rutin + H2O <=> Isoquercitrin + beta-L-Rhamnose (R13063, EC 3.2.1.40). Catalysed by alpha-L-rhamnosidase: SMD14_16550.
* Quercetin <=> Isoquercitrin. Isoquercitrin + H2O <=> Quercetin + beta-D-Glucose (R13065, EC 3.2.1.21). Catalysed by beta-glucosidase: SMD14_15310; beta-glucosidase: SMD14_00620, SMD14_14535, SMD14_17095.
* Itaconate <=> Itaconyl-CoA. ATP + Itaconate + CoA <=> ADP + Orthophosphate + Itaconyl-CoA (R02404, EC 6.2.1.5). Catalysed by succinyl-CoA synthetase alpha subunit: sucD; succinyl-CoA synthetase beta subunit: sucC.
* Itaconate <=> Itaconyl-CoA. Succinyl-CoA + Itaconate <=> Succinate + Itaconyl-CoA (R02407, EC 2.8.3.-). Catalysed by itaconate CoA-transferase: SMD14_09305.
* 2-Deoxy-5-keto-D-gluconic acid 6-phosphate <=> 2-Deoxy-5-keto-D-gluconic acid. 2-Deoxy-5-keto-D-gluconic acid + ATP <=> 2-Deoxy-5-keto-D-gluconic acid 6-phosphate + ADP (R05661, EC 2.7.1.92). Catalysed by 5-dehydro-2-deoxygluconokinase: iolC (SMD14_04220).
* D-Fructose 6-phosphate <=> D-Fructose 1,6-bisphosphate. Diphosphate + D-Fructose 6-phosphate <=> Orthophosphate + D-Fructose 1,6-bisphosphate (R00764, EC 2.7.1.90). Catalysed by ATP-dependent phosphofructokinase / diphosphate-dependent phosphofructokinase: SMD14_05255, SMD14_11120, SMD14_14660.
* D-Ribulose 5-phosphate <=> D-Ribulose. ATP + D-Ribulose <=> ADP + D-Ribulose 5-phosphate (R01526, EC 2.7.1.16). Catalysed by L-ribulokinase: araB (SMD14_03895).
* GTP <=> Guanosine 3'-diphosphate 5'-triphosphate. ATP + GTP <=> AMP + Guanosine 3'-diphosphate 5'-triphosphate (R00429, EC 2.7.6.5). Catalysed by GTP diphosphokinase / guanosine-3',5'-bis(diphosphate) 3'-diphosphatase: SMD14_10810.
* Guanosine 3'-diphosphate 5'-triphosphate <=> Guanosine 3',5'-bis(diphosphate). Guanosine 3'-diphosphate 5'-triphosphate + H2O <=> Guanosine 3',5'-bis(diphosphate) + Orthophosphate (R03409, EC 3.6.1.11, 3.6.1.40). Catalysed by exopolyphosphatase / guanosine-5'-triphosphate,3'-diphosphate pyrophosphatase: SMD14_06115, SMD14_16690.
* Guanosine 3',5'-bis(diphosphate) <=> GDP. Guanosine 3',5'-bis(diphosphate) + H2O <=> GDP + Diphosphate (R00336, EC 3.1.7.2). Catalysed by GTP diphosphokinase / guanosine-3',5'-bis(diphosphate) 3'-diphosphatase: SMD14_10810.
* GDP <=> GTP. GTP + Pyruvate <=> GDP + Phosphoenolpyruvate (R00430, EC 2.7.1.40). Catalysed by pyruvate kinase: pyk.
* GTP <=> 3',5'-Cyclic GMP. GTP <=> 3',5'-Cyclic GMP + Diphosphate (R00434, EC 4.6.1.1). Catalysed by adenylate cyclase: SMD14_06730.
* Guanosine <=> Guanine. Guanosine + H2O <=> Guanine + D-Ribose (R01677, EC 3.2.2.1). Catalysed by purine nucleosidase: SMD14_08400.
* Guanine <=> GMP. GMP + Diphosphate <=> Guanine + 5-Phospho-alpha-D-ribose 1-diphosphate (R01229, EC 2.4.2.8). Catalysed by hypoxanthine phosphoribosyltransferase: hpt (SMD14_01415).
* Xanthosine <=> Xanthine. Xanthosine + H2O <=> Xanthine + D-Ribose (R02143, EC 3.2.2.1). Catalysed by purine nucleosidase: SMD14_08400.
* Xanthine <=> Xanthosine 5'-phosphate. Xanthosine 5'-phosphate + Diphosphate <=> Xanthine + 5-Phospho-alpha-D-ribose 1-diphosphate (R02142, EC 2.4.2.8). Catalysed by hypoxanthine phosphoribosyltransferase: hpt.
* Xanthosine 5'-phosphate <=> Xanthosine. Xanthosine 5'-phosphate + H2O <=> Xanthosine + Orthophosphate (R02719, EC 3.1.3.5). Catalysed by 5'-nucleotidase: SMD14_02785.
* Xanthosine <=> Xanthine. Xanthosine + Orthophosphate <=> Xanthine + alpha-D-Ribose 1-phosphate (R02297, EC 2.4.2.1). Catalysed by purine-nucleoside phosphorylase: SMD14_06600.
* dGTP <=> dGMP. dGTP + H2O <=> dGMP + Diphosphate (R01855, EC 3.6.1.-). Catalysed by XTP/dITP diphosphohydrolase: rdgB (SMD14_12495).
* dGTP <=> Deoxyguanosine. dGTP + H2O <=> Deoxyguanosine + Triphosphate (R01856, EC 3.1.5.1). Catalysed by dGTPase: SMD14_06995.
* Deoxyguanosine <=> dGMP. dGMP + H2O <=> Deoxyguanosine + Orthophosphate (R01968, EC 3.1.3.5). Catalysed by 5'-nucleotidase: SMD14_02785.
* Deoxyguanosine <=> Guanine. Deoxyguanosine + Orthophosphate <=> Guanine + 2-Deoxy-D-ribose 1-phosphate (R01969, EC 2.4.2.1). Catalysed by purine-nucleoside phosphorylase: SMD14_06600.
* Dihydrofolate <=> Folate. Dihydrofolate + NAD+ <=> Folate + NADH + H+ (R02235, EC 1.5.1.3). Catalysed by dihydrofolate reductase: SMD14_14720.
* Folate <=> Tetrahydrofolate. Tetrahydrofolate + 2 NAD+ <=> Folate + 2 NADH + 2 H+ (R00937, EC 1.5.1.3). Catalysed by dihydrofolate reductase: SMD14_14720.
* Tetrahydrofolate <=> 10-Formyltetrahydrofolate. 10-Formyltetrahydrofolate + H2O <=> Formate + Tetrahydrofolate (R00944, EC 3.5.1.10). Catalysed by formyltetrahydrofolate deformylase: purU (SMD14_00955), purU (SMD14_01115), purU (SMD14_05945), purU (SMD14_17380).
* Folinic acid <=> 5,10-Methenyltetrahydrofolate. ATP + Folinic acid + H+ <=> ADP + Orthophosphate + 5,10-Methenyltetrahydrofolate (R02301, EC 6.3.3.2). Catalysed by 5-formyltetrahydrofolate cyclo-ligase: SMD14_13960.
* Tetrahydrofolate <=> 10-Formyltetrahydrofolate. L-Methionyl-tRNA + 10-Formyltetrahydrofolate <=> Tetrahydrofolate + N-Formylmethionyl-tRNA (R03940, EC 2.1.2.9). Catalysed by methionyl-tRNA formyltransferase: fmt (SMD14_08535).
* Tetrahydrofolate <=> 5,10-Methenyltetrahydrofolate. 5'-Phosphoribosylglycinamide + 5,10-Methenyltetrahydrofolate + H2O <=> 5'-Phosphoribosyl-N-formylglycinamide + Tetrahydrofolate (R04326, EC 2.1.2.2). Catalysed by phosphoribosylglycinamide formyltransferase 1: purN.
* Folate <=> Tetrahydrofolate. Tetrahydrofolate + 2 NADP+ <=> Folate + 2 NADPH + 2 H+ (R00940, EC 1.5.1.3). Catalysed by dihydrofolate reductase: SMD14_14720.
* Dihydrofolate <=> Folate. Dihydrofolate + NADP+ <=> Folate + NADPH + H+ (R02236, EC 1.5.1.3). Catalysed by dihydrofolate reductase: SMD14_14720.
* L-Methionine <=> Methanethiol. O-Acetyl-L-homoserine + Methanethiol <=> L-Methionine + Acetate (R00651, EC 2.5.1.49). Catalysed by O-acetylhomoserine (thiol)-lyase: SMD14_06895.
* Thiosulfate <=> Sulfite. Thiosulfate + Cyanide ion <=> Sulfite + Thiocyanate (R01931, EC 2.8.1.1). Catalysed by thiosulfate/3-mercaptopyruvate sulfurtransferase: SMD14_08480, SMD14_12780.
* Adenylyl sulfate <=> P1,P4-Bis(5'-adenosyl)tetraphosphate. Adenylyl sulfate + ATP <=> Sulfate + P1,P4-Bis(5'-adenosyl)tetraphosphate (R01618, EC 2.7.7.53). Catalysed by ATP adenylyltransferase: SMD14_10890.
* Adenosine <=> Adenine. Adenosine + H2O <=> Adenine + D-Ribose (R01245, EC 3.2.2.1). Catalysed by purine nucleosidase: SMD14_08400.
* Adenosine <=> Adenine. Adenosine + Orthophosphate <=> Adenine + alpha-D-Ribose 1-phosphate (R01561, EC 2.4.2.1). Catalysed by purine-nucleoside phosphorylase: SMD14_06600; purine-nucleoside/S-methyl-5'-thioadenosine phosphorylase / adenosine deaminase: SMD14_08065.
* P1,P4-Bis(5'-adenosyl)tetraphosphate <=> ADP. ADP + ATP <=> Orthophosphate + P1,P4-Bis(5'-adenosyl)tetraphosphate (R00126, EC 2.7.7.53). Catalysed by ATP adenylyltransferase: SMD14_10890.
* ATP <=> 3',5'-Cyclic AMP. ATP <=> 3',5'-Cyclic AMP + Diphosphate (R00089, EC 4.6.1.1). Catalysed by adenylate cyclase: SMD14_06730.
* 3',5'-Cyclic AMP <=> AMP. 3',5'-Cyclic AMP + H2O <=> AMP (R00191, EC 3.1.4.53). Catalysed by 3',5'-cyclic-AMP phosphodiesterase: SMD14_02995.
* dATP <=> dADP. dATP + Pyruvate <=> dADP + Phosphoenolpyruvate (R01138, EC 2.7.1.40). Catalysed by pyruvate kinase: pyk.
* dADP <=> dAMP. ATP + dAMP <=> ADP + dADP (R01547, EC 2.7.4.3). Catalysed by adenylate kinase: SMD14_14425, SMD14_17140.
* dAMP <=> Deoxyadenosine. dAMP + H2O <=> Deoxyadenosine + Orthophosphate (R02088, EC 3.1.3.5). Catalysed by 5'-nucleotidase: SMD14_02785.
* Deoxyadenosine <=> Deoxyinosine. Deoxyadenosine + H2O <=> Deoxyinosine + Ammonia (R02556, EC 3.5.4.4). Catalysed by adenosine deaminase: SMD14_06090.
* Deoxyadenosine <=> Adenine. Deoxyadenosine + Orthophosphate <=> Adenine + 2-Deoxy-D-ribose 1-phosphate (R02557, EC 2.4.2.1). Catalysed by purine-nucleoside phosphorylase: SMD14_06600.
* Methanesulfonic acid <=> Sulfite. Methanesulfonic acid + Reduced FMN + Oxygen <=> FMN + Sulfite + H2O + Formaldehyde (R10206, EC 1.14.14.34, 1.14.14.5). Catalysed by FMN reductase: SMD14_19985.
* Inosine <=> Hypoxanthine. Inosine + H2O <=> Hypoxanthine + D-Ribose (R01770, EC 3.2.2.1). Catalysed by purine nucleosidase: SMD14_08400.
* Hypoxanthine <=> Adenine. Adenine + H2O <=> Hypoxanthine + Ammonia (R01244, EC 3.5.4.2). Catalysed by adenine deaminase: SMD14_04525.
* Hypoxanthine <=> Deoxyinosine. Deoxyinosine + Orthophosphate <=> Hypoxanthine + 2-Deoxy-D-ribose 1-phosphate (R02748, EC 2.4.2.1). Catalysed by purine-nucleoside phosphorylase: SMD14_06600.
* IMP <=> Hypoxanthine. IMP + Diphosphate <=> Hypoxanthine + 5-Phospho-alpha-D-ribose 1-diphosphate (R01132, EC 2.4.2.8). Catalysed by hypoxanthine phosphoribosyltransferase: hpt.
* Dimethylallyl diphosphate <=> tRNA containing 6-isopentenyladenosine. Dimethylallyl diphosphate + tRNA adenine <=> Diphosphate + tRNA containing 6-isopentenyladenosine (R01122, EC 2.5.1.75). Catalysed by tRNA dimethylallyltransferase: miaA (SMD14_07495).
* 3-Methyl-2-oxobutanoic acid <=> L-Valine. L-Valine + Pyruvate <=> 3-Methyl-2-oxobutanoic acid + L-Alanine (R01215, EC 2.6.1.66). Catalysed by alanine-synthesizing transaminase: SMD14_13860, SMD14_19870.
* 3-Methyl-2-oxobutanoic acid <=> [Dihydrolipoyllysine-residue (2-methylpropanoyl)transferase] S-(2-methylpropanoyl)dihydrolipoyllysine. 3-Methyl-2-oxobutanoic acid + Enzyme N6-(lipoyl)lysine <=> [Dihydrolipoyllysine-residue (2-methylpropanoyl)transferase] S-(2-methylpropanoyl)dihydrolipoyllysine + CO2 (R01701, EC 1.2.4.4). Catalysed by 2-oxoisovalerate dehydrogenase E1 component subunit alpha: pdhA, SMD14_15590; 2-oxoisovalerate dehydrogenase E1 component subunit beta: SMD14_07140, SMD14_15585, SMD14_19615; 2-oxoisovalerate dehydrogenase E1 component: SMD14_08845.
* 2-Oxobutanoate <=> 2-(alpha-Hydroxypropyl)thiamine diphosphate. 2-Oxobutanoate + Thiamin diphosphate <=> 2-(alpha-Hydroxypropyl)thiamine diphosphate + CO2 (R10996, EC 1.2.4.4). Catalysed by 2-oxoisovalerate dehydrogenase E1 component subunit alpha: pdhA, SMD14_15590; 2-oxoisovalerate dehydrogenase E1 component subunit beta: SMD14_07140, SMD14_15585, SMD14_19615; 2-oxoisovalerate dehydrogenase E1 component: SMD14_08845.
* 2-(alpha-Hydroxypropyl)thiamine diphosphate <=> Enzyme N6-(S-propyldihydrolipoyl)lysine. 2-(alpha-Hydroxypropyl)thiamine diphosphate + Enzyme N6-(lipoyl)lysine <=> Enzyme N6-(S-propyldihydrolipoyl)lysine + Thiamin diphosphate (R10997, EC 1.2.4.4). Catalysed by 2-oxoisovalerate dehydrogenase E1 component subunit alpha: pdhA, SMD14_15590; 2-oxoisovalerate dehydrogenase E1 component subunit beta: SMD14_07140, SMD14_15585, SMD14_19615; 2-oxoisovalerate dehydrogenase E1 component: SMD14_08845.
* (S)-3-Methyl-2-oxopentanoic acid <=> [Dihydrolipoyllysine-residue (2-methylpropanoyl)transferase] S-(2-methylbutanoyl)dihydrolipoyllysine. (S)-3-Methyl-2-oxopentanoic acid + Enzyme N6-(lipoyl)lysine <=> [Dihydrolipoyllysine-residue (2-methylpropanoyl)transferase] S-(2-methylbutanoyl)dihydrolipoyllysine + CO2 (R04225, EC 1.2.4.4). Catalysed by 2-oxoisovalerate dehydrogenase E1 component subunit alpha: pdhA, SMD14_15590; 2-oxoisovalerate dehydrogenase E1 component subunit beta: SMD14_07140, SMD14_15585, SMD14_19615; 2-oxoisovalerate dehydrogenase E1 component: SMD14_08845.
* (S)-2-Methylbutanoyl-CoA <=> [Dihydrolipoyllysine-residue (2-methylpropanoyl)transferase] S-(2-methylbutanoyl)dihydrolipoyllysine. (S)-2-Methylbutanoyl-CoA + Enzyme N6-(dihydrolipoyl)lysine <=> CoA + [Dihydrolipoyllysine-residue (2-methylpropanoyl)transferase] S-(2-methylbutanoyl)dihydrolipoyllysine (R03174, EC 2.3.1.168). Catalysed by 2-oxoisovalerate dehydrogenase E2 component (dihydrolipoyl transacylase): SMD14_07145, SMD14_15580, SMD14_19610.
* alpha-D-Glucose <=> D-Fructose (R00878, EC 5.3.1.5). Catalysed by xylose isomerase: xylA (SMD14_11805).
* D-Fructose <=> D-Fructose 6-phosphate. ATP + D-Fructose <=> ADP + D-Fructose 6-phosphate (R00760, EC 2.7.1.4). Catalysed by fructokinase: SMD14_00890, SMD14_04690, SMD14_09170, SMD14_09395, SMD14_17610.
* D-Fructose 1-phosphate <=> Glycerone phosphate. D-Fructose 1-phosphate <=> Glycerone phosphate + D-Glyceraldehyde (R02568, EC 4.1.2.13). Catalysed by fructose-bisphosphate aldolase, class II: fbaA, SMD14_05000, SMD14_05235.
* D-Fructose 1-phosphate <=> D-Fructose 1,6-bisphosphate. ATP + D-Fructose 1-phosphate <=> ADP + D-Fructose 1,6-bisphosphate (R13203, EC 2.7.1.56). Catalysed by 1-phosphofructokinase: SMD14_02200.
* D-Fructose <=> D-Fructose 1-phosphate. Protein N(pi)-phospho-L-histidine + D-Fructose <=> Protein histidine + D-Fructose 1-phosphate (R03232, EC 2.7.1.202). Catalysed by fructose PTS system EIIA component: SMD14_13995; fructose PTS system EIIBC or EIIC component: SMD14_02195.
* alpha-D-Glucose <=> beta-D-Glucose (R01602, EC 5.1.3.3). Catalysed by aldose 1-epimerase: SMD14_06180, SMD14_11840.
* beta-D-Glucose <=> beta-D-Glucose 6-phosphate. ATP + beta-D-Glucose <=> ADP + beta-D-Glucose 6-phosphate (R01600, EC 2.7.1.2). Catalysed by glucokinase: SMD14_07935.
* beta-D-Glucose <=> beta-D-Glucose 6-phosphate. Polyphosphate + beta-D-Glucose <=> Polyphosphate + beta-D-Glucose 6-phosphate (R02187, EC 2.7.1.63). Catalysed by polyphosphate glucokinase: SMD14_08125, SMD14_19145.
* alpha-D-Glucose <=> Dextrin. Dextrin + H2O <=> D-Glucose + Dextrin (R01791, EC 3.2.1.3). Catalysed by glucoamylase: SMD14_19115.
* alpha-D-Glucose 6-phosphate <=> alpha-D-Glucose. Protein N(pi)-phospho-L-histidine + D-Glucose <=> Protein histidine + alpha-D-Glucose 6-phosphate (R02738, EC 2.7.1.199). Catalysed by sugar PTS system EIIA component: SMD14_18165.
* CTP <=> CMP. CTP + H2O <=> CMP + Diphosphate (R00515, EC 3.6.1.-). Catalysed by nucleoside triphosphate pyrophosphatase: SMD14_06675.
* CMP <=> Cytidine. CMP + H2O <=> Cytidine + Orthophosphate (R00511, EC 3.1.3.5). Catalysed by 5'-nucleotidase: SMD14_02785.
* Cytidine <=> Uridine. Cytidine + H2O <=> Uridine + Ammonia (R01878, EC 3.5.4.5). Catalysed by cytidine deaminase: SMD14_06070.
* Uracil <=> Cytosine. Cytosine + H2O <=> Uracil + Ammonia (R00974, EC 3.5.4.1). Catalysed by cytosine/creatinine deaminase: SMD14_05290.
* CDP <=> CMP. ATP + CMP <=> ADP + CDP (R00512, EC 2.7.4.25). Catalysed by CMP/dCMP kinase: cmk (SMD14_07865).
* dCTP <=> dUTP. dCTP + H2O <=> dUTP + Ammonia (R02325, EC 3.5.4.13). Catalysed by dCTP deaminase: dcd (SMD14_18985).
* dUDP <=> dUMP. ATP + dUMP <=> ADP + dUDP (R02098, EC 2.7.4.9). Catalysed by dTMP kinase: tmk, SMD14_18150.
* L-Serine <=> Dehydroalanine. L-Serine <=> Dehydroalanine + H2O (R00590, EC 4.3.1.17). Catalysed by L-serine dehydratase: SMD14_00960, SMD14_03960, SMD14_17400.
* L-Serine <=> L-Cysteine. L-Serine + Hydrogen sulfide <=> L-Cysteine + H2O (R00891, EC 4.2.1.22). Catalysed by cystathionine beta-synthase: SMD14_14885.
* L-Serine <=> 5,10-Methylenetetrahydromethanopterin. L-Serine + 5,6,7,8-Tetrahydromethanopterin <=> 5,10-Methylenetetrahydromethanopterin + Glycine + H2O (R09099, EC 2.1.2.1). Catalysed by glycine hydroxymethyltransferase: glyA.
* D-Glycerate <=> 2-Hydroxy-3-oxopropanoate. D-Glycerate + NAD+ <=> 2-Hydroxy-3-oxopropanoate + NADH + H+ (R01745, EC 1.1.1.60). Catalysed by 2-hydroxy-3-oxopropionate reductase: SMD14_18250, SMD14_18680.
* D-Glycerate <=> 2-Hydroxy-3-oxopropanoate. D-Glycerate + NADP+ <=> 2-Hydroxy-3-oxopropanoate + NADPH + H+ (R01747, EC 1.1.1.60). Catalysed by 2-hydroxy-3-oxopropionate reductase: SMD14_18250, SMD14_18680.
* Chitobiose <=> N-Acetyl-D-glucosamine. Chitobiose + H2O <=> 2 N-Acetyl-D-glucosamine (R00022, EC 3.2.1.52). Catalysed by beta-N-acetylhexosaminidase: SMD14_03370, SMD14_14100.
* Uroporphyrinogen I <=> Coproporphyrinogen I. Uroporphyrinogen I <=> Coproporphyrinogen I + 4 CO2 (R04972, EC 4.1.1.37). Catalysed by uroporphyrinogen decarboxylase: hemE.
* Protoporphyrin <=> Magnesium protoporphyrin. ATP + Protoporphyrin + Magnesium cation + H2O <=> ADP + Orthophosphate + Magnesium protoporphyrin + 2 H+ (R03877, EC 6.6.1.1). Catalysed by magnesium chelatase subunit I: SMD14_09565.
* Heme <=> Heme O. Heme + H2O + trans,trans-Farnesyl diphosphate <=> Heme O + Diphosphate (R07411, EC 2.5.1.141). Catalysed by heme o synthase: SMD14_09835.
* Heme O <=> Heme A. Heme O + H2O + 2 Acceptor <=> Heme A + 2 Reduced acceptor (R07412, EC 1.17.99.9). Catalysed by heme a synthase: SMD14_09850.
* Hydroxyproline <=> L-1-Pyrroline-3-hydroxy-5-carboxylate. Hydroxyproline + NAD+ <=> L-1-Pyrroline-3-hydroxy-5-carboxylate + NADH + H+ (R03291, EC 1.5.1.2). Catalysed by pyrroline-5-carboxylate reductase: proC.
* Hydroxyproline <=> L-1-Pyrroline-3-hydroxy-5-carboxylate. Hydroxyproline + NADP+ <=> L-1-Pyrroline-3-hydroxy-5-carboxylate + NADPH + H+ (R03293, EC 1.5.1.2). Catalysed by pyrroline-5-carboxylate reductase: proC.
* alpha-D-Ribose 1-phosphate <=> D-Ribose 5-phosphate (R01057, EC 5.4.2.2). Catalysed by phosphoglucomutase: pgm.
* UMP <=> UTP. UTP + H2O <=> UMP + Diphosphate (R00662, EC 3.6.1.-). Catalysed by nucleoside triphosphate pyrophosphatase: SMD14_06675.
* UMP <=> Uridine. UMP + H2O <=> Uridine + Orthophosphate (R00963, EC 3.1.3.5). Catalysed by 5'-nucleotidase: SMD14_02785.
* UMP <=> Uracil. UMP + Diphosphate <=> Uracil + 5-Phospho-alpha-D-ribose 1-diphosphate (R00966, EC 2.4.2.9). Catalysed by uracil phosphoribosyltransferase: upp (SMD14_03460); pyrimidine operon attenuation protein / uracil phosphoribosyltransferase: pyrR (SMD14_10650).
* Thiamin diphosphate <=> Thiamin monophosphate. Thiamin diphosphate + H2O <=> Thiamin monophosphate + Orthophosphate (R00615, EC 3.6.1.-). Catalysed by ribosome biogenesis GTPase / thiamine phosphate phosphatase: rsgA, SMD14_12860.
* Thiamin diphosphate <=> Thiamin triphosphate. Thiamin diphosphate + ADP <=> Thiamin triphosphate + AMP (R11319, EC 2.7.4.3). Catalysed by adenylate kinase: SMD14_14425, SMD14_17140.
* Inositol 1-phosphate <=> myo-Inositol. Inositol 1-phosphate + H2O <=> myo-Inositol + Orthophosphate (R01185, EC 3.1.3.25). Catalysed by myo-inositol-1(or 4)-monophosphatase: SMD14_04175, SMD14_06800.
* myo-Inositol <=> 2,4,6/3,5-Pentahydroxycyclohexanone. myo-Inositol + NAD+ <=> 2,4,6/3,5-Pentahydroxycyclohexanone + NADH + H+ (R01183, EC 1.1.1.18). Catalysed by myo-inositol 2-dehydrogenase / D-chiro-inositol 1-dehydrogenase: SMD14_04245, SMD14_04290, SMD14_04300, SMD14_04310.
* 2,4,6/3,5-Pentahydroxycyclohexanone <=> 3D-3,5/4-Trihydroxycyclohexane-1,2-dione. 2,4,6/3,5-Pentahydroxycyclohexanone <=> 3D-3,5/4-Trihydroxycyclohexane-1,2-dione + H2O (R02782, EC 4.2.1.44). Catalysed by inosose dehydratase: SMD14_04240, SMD14_05510.

Name of this pathway: Metabolic pathways - Pseudarthrobacter oxydans
KEGG pathway pok01100
